iAZ900 (auz107/DS_Lab), a genome-scale metabolic model of Saccharomyces cerevisiae S288C: subsystems with one or two reactions

- 1 3 beta D Glucan + H2O => D Glucose in the cytosol. Endo 1 3 beta glucan glucohydrase (EC 3.2.1.58), encoded by BGL2.
- 1 3 beta D Glucan + H2O => D Glucose in the extra_organism. Exo 1 3 beta glucan glucohydrase (EC 3.2.1.58), encoded by SPR1 or EXG2 or EXG1.
Subsystem: Starch and Sucrose Metabolism

- L Asparagine + H2O => L Aspartate + Ammonium in the cytosol. L asparaginase (EC 3.5.1.1), encoded by ASP1.
- L Asparagine + H2O => L Aspartate + Ammonium in the extra_organism. L asparaginase extracellular (EC 3.5.1.1), encoded by ASP3-4 or ASP3-3 or ASP3-2 or ASP3-1.
Subsystem: Asparagine metabolism

- S Formylglutathione + H2O <=> Formate + Reduced glutathione + H in the cytosol. S Formylglutathione hydralase (EC 3.1.2.12), encoded by YJL068C.
- Formate + NAD+ => CO2 + Nicotinamide adenine dinucleotide reduced in the cytosol. formate dehydrogenase (EC 1.2.1.2), encoded by FDH1 or FDH2 or YPL276W.
Subsystem: Methane Metabolism

- Acetyl CoA + Glyoxylate + H2O => CoA + H + L Malate in the cytosol. malate synthase (EC 4.1.3.2), encoded by DAL7 or MLS1.
Subsystem: Anaplerotic Reactions

- 2 Oxoglutarate + O2 + Taurine => Aminoacetaldehyde + CO2 + H + Sulfite + Succinate in the cytosol. Taurine dioxygenase (EC 1.14.11.17), encoded by JLP1.
Subsystem: Taurine Metabolism